A KEGG organism pathway
Organism: Blattabacterium sp. (Cryptocercus kyebangensis) (Prokaryotes > Bacteria > Bacteroidota > Blattabacterium)
Genes are placed on KEGG's reference pathway by orthology. The organism may not use every step.

Reaction sequence 1
Step 1: Chorismate => Anthranilate. Chorismate + Ammonia <=> Anthranilate + Pyruvate + H2O (R00985, EC 4.1.3.27). Catalysed by anthranilate synthase component I: DM815_02080; anthranilate synthase component II: DM815_02085. Alternatively: Chorismate + L-Glutamine <=> Anthranilate + Pyruvate + L-Glutamate (R00986, EC 4.1.3.27). Catalysed by anthranilate synthase component I: DM815_02080; anthranilate synthase component II: DM815_02085.
Step 2: Anthranilate <=> N-(5-Phospho-D-ribosyl)anthranilate. N-(5-Phospho-D-ribosyl)anthranilate + Diphosphate <=> Anthranilate + 5-Phospho-alpha-D-ribose 1-diphosphate (R01073, EC 2.4.2.18). Catalysed by anthranilate phosphoribosyltransferase: trpD (DM815_02090).
Step 3: N-(5-Phospho-D-ribosyl)anthranilate <=> 1-(2-Carboxyphenylamino)-1-deoxy-D-ribulose 5-phosphate (R03509, EC 5.3.1.24). Catalysed by phosphoribosylanthranilate isomerase: DM815_02100.
Step 4: 1-(2-Carboxyphenylamino)-1-deoxy-D-ribulose 5-phosphate <=> Indoleglycerol phosphate. 1-(2-Carboxyphenylamino)-1-deoxy-D-ribulose 5-phosphate <=> Indoleglycerol phosphate + CO2 + H2O (R03508, EC 4.1.1.48). Catalysed by indole-3-glycerol phosphate synthase: DM815_02095.
Step 5: Indoleglycerol phosphate <=> L-Tryptophan. L-Serine + Indoleglycerol phosphate <=> L-Tryptophan + D-Glyceraldehyde 3-phosphate + H2O (R02722, EC 4.2.1.20). Catalysed by tryptophan synthase alpha chain: DM815_02110; tryptophan synthase beta chain: trpB (DM815_02105).

Reaction sequence 2 (genes listed for only part of it)
Step 1: Phosphoenolpyruvate + D-Erythrose 4-phosphate => 2-Dehydro-3-deoxy-D-arabino-heptonate 7-phosphate. Reaction R01826. No gene is listed for this step.
Step 2: 2-Dehydro-3-deoxy-D-arabino-heptonate 7-phosphate => 3-Dehydroquinate. 2-Dehydro-3-deoxy-D-arabino-heptonate 7-phosphate <=> 3-Dehydroquinate + Orthophosphate (R03083, EC 4.2.3.4). Catalysed by 3-dehydroquinate synthase: aroB (DM815_02450).
Step 3: 3-Dehydroquinate <=> 3-Dehydroshikimate. 3-Dehydroquinate <=> 3-Dehydroshikimate + H2O (R03084, EC 4.2.1.10). Catalysed by 3-dehydroquinate dehydratase II: DM815_00390.
Step 4: 3-Dehydroshikimate <=> Shikimate. Reaction R02413. No gene is listed for this step.
Step 5: Shikimate => Shikimate 3-phosphate. ATP + Shikimate <=> ADP + Shikimate 3-phosphate (R02412, EC 2.7.1.71). Catalysed by shikimate kinase: DM815_02130.
Step 6: Shikimate 3-phosphate <=> 5-O-(1-Carboxyvinyl)-3-phosphoshikimate. Phosphoenolpyruvate + Shikimate 3-phosphate <=> Orthophosphate + 5-O-(1-Carboxyvinyl)-3-phosphoshikimate (R03460, EC 2.5.1.19). Catalysed by 3-phosphoshikimate 1-carboxyvinyltransferase: DM815_02005.
Step 7: 5-O-(1-Carboxyvinyl)-3-phosphoshikimate => Chorismate. 5-O-(1-Carboxyvinyl)-3-phosphoshikimate <=> Chorismate + Orthophosphate (R01714, EC 4.2.3.5). Catalysed by chorismate synthase: DM815_00905.

Reaction sequence 3
Step 1: Chorismate <=> Prephenate (R01715, EC 5.4.99.5). Catalysed by chorismate mutase: DM815_01695.
Step 2: Prephenate => Phenylpyruvate. Prephenate <=> Phenylpyruvate + H2O + CO2 (R01373, EC 4.2.1.51). Catalysed by prephenate dehydratase: DM815_01680.
Step 3: Phenylpyruvate <=> L-Phenylalanine. L-Phenylalanine + 2-Oxoglutarate <=> Phenylpyruvate + L-Glutamate (R00694, EC 2.6.1.1, 2.6.1.9). Catalysed by aspartate aminotransferase: DM815_01750; histidinol-phosphate aminotransferase: hisC (DM815_02155).

Reaction sequence 4
Step 1: Chorismate <=> Prephenate. Reaction R01715 (DM815_01695), as in step 1 of reaction sequence 3.
Step 2: Prephenate <=> 3-(4-Hydroxyphenyl)pyruvate. Prephenate + NAD+ <=> 3-(4-Hydroxyphenyl)pyruvate + CO2 + NADH + H+ (R01728, EC 1.3.1.12). Catalysed by prephenate dehydrogenase: DM815_01690.
Step 3: 3-(4-Hydroxyphenyl)pyruvate <=> L-Tyrosine. L-Tyrosine + 2-Oxoglutarate <=> 3-(4-Hydroxyphenyl)pyruvate + L-Glutamate (R00734, EC 2.6.1.1, 2.6.1.9). Catalysed by aspartate aminotransferase: DM815_01750; histidinol-phosphate aminotransferase: hisC.

Further reactions
- L-Arogenate => L-Phenylalanine. L-Arogenate <=> L-Phenylalanine + H2O + CO2 (R00691, EC 4.2.1.51). Catalysed by prephenate dehydratase: DM815_01680.
- Indoleglycerol phosphate <=> Indole. Indoleglycerol phosphate <=> Indole + D-Glyceraldehyde 3-phosphate (R02340, EC 4.2.1.20). Catalysed by tryptophan synthase alpha chain: DM815_02110; tryptophan synthase beta chain: trpB.
- Indole => L-Tryptophan. L-Serine + Indole <=> L-Tryptophan + H2O (R00674, EC 4.2.1.20). Catalysed by tryptophan synthase alpha chain: DM815_02110; tryptophan synthase beta chain: trpB.

Name of this pathway: Phenylalanine, tyrosine and tryptophan biosynthesis - Blattabacterium sp. (Cryptocercus kyebangensis)
KEGG pathway blck00400
Class: Metabolism > Amino acid metabolism

Modules complete in this genome
- Tryptophan biosynthesis, chorismate => tryptophan (M00023)
